One subsystem of S62_minglc_871_04-11-2021 (andreas-wagner-uzh/community-assembly-2022), a genome-scale metabolic model of an organism or community that the file does not name: 6 reactions.
The model file names no subsystems; reactions are grouped by the subsystem or pathway that their identifiers have in BiGG, VMH, KEGG or MetaCyc, so a group may be only a fragment of its pathway.

1. rxn05109
   H2O + Pyruvate + Acetyl-CoA -> CoA + D-Citramalate  (cytosol)

2. (R)-2-Methylmalate hydro-lyase
   D-Citramalate -> H2O + Citraconate  (cytosol)

3. (R)-2,3-Dihydroxy-3-methylpentanoate:NADP+ oxidoreductase
   NADP + 23dhmp <-> NADPH + H+ + (R)-3-Hydroxy-3-methyl-2-oxopentanoate  (cytosol)

4. (S)-2-Aceto-2-hydroxybutanoate:NADP+ oxidoreductase (isomerizing)
   2ahbut <-> (R)-3-Hydroxy-3-methyl-2-oxopentanoate  (cytosol)

5. (R)-2,3-Dihydroxy-3-methylbutanoate:NADP+ oxidoreductase
   NADP + 23dhmb <-> NADPH + H+ + 2-Oxo-3-hydroxyisovalerate  (cytosol)

6. rxn00735
   NAD + D-erythro-3-Methylmalate -> NADH + CO2 + H+ + 2-Oxobutyrate  (cytosol)

Subsystem: Valine, leucine and isoleucine biosynthesis